195.3313 (emmamglass/Bacterial_Pathogens_GENRE_Database): Glycolysis / Gluconeogenesis
Organism: Campylobacter coli
18 reactions and 20 genes.
The model file names no subsystems; reactions are grouped by the subsystem or pathway that their identifiers have in BiGG, VMH, KEGG or MetaCyc, so a group may be only a fragment of its pathway.
Identifiers like ccc:G157_06475 are KEGG genes, often of other species, which seem to stand in for this genome's matching genes.

reaction | equation | compartment | EC | gene rule | PMID
rxn35234_c: 2-Phospho-D-glycerate 2,3-phosphomutase | 3-Phosphoglycerate ⇌ 2-Phospho-D-glycerate | cytosol | 5.4.2.1, 5.4.2.11, 5.4.2.12 | ccc:G157_06475 | -
rxn37953_c: 14-3-2-protein | 2-Phospho-D-glycerate ⇌ H2O + Phosphoenolpyruvate | cytosol | 4.2.1.11 | ccq:N149_1626 | -
rxn35242_c: ATP:pyruvate 2-O-phosphotransferase | ADP + Phosphoenolpyruvate + H+ ⇌ ATP + Pyruvate | cytosol | 2.7.1.40 | ccc:G157_06680 | -
rxn35453_c: pyruvate synthase | CoA + Pyruvate + 2 Oxidizedferredoxin ⇌ Acetyl-CoA + 2 Reducedferredoxin + CO2 + H+ | cytosol | 1.2.7.-, 1.2.7.1 | cjp:A911_02615 or ccc:G157_01510 or ccq:N149_0525 | -
rxn34240_c: (S)-Lactate:NAD+ oxidoreductase | L-Lactate + NAD ⇌ NADH + Pyruvate + H+ | cytosol | 1.1.1.27 | ccoi:YSU_03175 | -
rxn31361_c: pyruvate dehydrogenase E1 component alpha subunit | Pyruvate + TPP + H+ → CO2 + 2-Hydroxyethyl-ThPP | cytosol | 1.2.4.1, 2.2.1.6, 4.1.1.1 | ccc:G157_02425 or ccc:G157_02420 | -
rxn35519_c: ATP:oxaloacetate carboxy-lyase (transphosphorylating) | ATP + Oxaloacetate ⇌ ADP + CO2 + Phosphoenolpyruvate | cytosol | 4.1.1.49 | ccc:G157_04130 | -
rxn30338_c: Acetyl-Coa Synthetase | ATP + CoA + Acetate → PPi + AMP + Acetyl-CoA + H+ | cytosol | 6.2.1.1 | ccq:N149_1481 | -
rxn38399_c: RXN-6182 | 6-O-phosphonato-alpha-D-glucopyranose ⇌ 6-O-phosphonato-beta-D-fructofuranose | cytosol | 5.3.1.9 | ccq:N149_1479 | -
rxn30665_c: D-fructose 1,6-diphosphatase | H2O + 1,6-di-O-phosphonato-beta-D-fructofuranose ⇌ Phosphate + 6-O-phosphonato-beta-D-fructofuranose | cytosol | 3.1.3.11 | ccq:N149_0780 | -
rxn38097_c: 1,6-Diphosphofructose aldolase | 1,6-di-O-phosphonato-beta-D-fructofuranose ⇌ Glycerone-phosphate + Glyceraldehyde3-phosphate | cytosol | 4.1.2.13 | ccf:YSQ_02585 | -
rxn33035_c: Triosephosphate Isomerase | Glyceraldehyde3-phosphate ⇌ Glycerone-phosphate | cytosol | 5.3.1.1 | ccc:G157_01840 | -
rxn38113_c: 3-phosphoglyceraldehyde dehydrogenase | NAD + Phosphate + Glyceraldehyde3-phosphate ⇌ NADH + H+ + 1,3-Bisphospho-D-glycerate | cytosol | 1.2.1.12, 1.2.1.59 | ccc:G157_01830 | -
rxn38257_c: 3-PGK | ATP + 3-Phosphoglycerate ⇌ 1,3-Bisphospho-D-glycerate + ADP | cytosol | 2.7.2.3 | ccq:N149_1363 | -
rxn33867_c: Phosphoglucomutase | Glucose-1-phosphate ⇌ D-glucose-6-phosphate | cytosol | 5.4.2.2, 5.4.2.5 | salx:SALLE_v1c03860 or ccq:N149_1368 | -
rxn34220_c: Glucose-6-Phosphate Isomerase | D-glucose-6-phosphate ⇌ beta-D-Glucose 6-phosphate | cytosol | 5.1.3.15, 5.3.1.9 | ccq:N149_1479 | -
rxn33486_c: Glucose-6-Phosphate Isomerase | beta-D-Glucose 6-phosphate ⇌ D-fructose-6-phosphate | cytosol | 5.3.1.9 | ccq:N149_1479 | -
rxn38034_c: ALCOHOL-DEHYDROG-RXN | Ethanol + NAD ⇌ NADH + H+ + Acetaldehyde | cytosol | 1.1.1.1, 1.1.1.71 | plf:PANA5342_3314 | -

Genes: cjp:A911_02615, ccc:G157_01510, ccq:N149_0525, ccc:G157_06475, ccq:N149_1481, ccc:G157_06680, ccq:N149_1479, ccc:G157_04130, ccq:N149_1626, ccf:YSQ_02585, ccq:N149_1363, ccoi:YSU_03175, salx:SALLE_v1c03860, ccq:N149_1368, ccc:G157_02425, ccc:G157_02420, ccq:N149_0780, plf:PANA5342_3314, ccc:G157_01830, ccc:G157_01840